645463.57 (emmamglass/PATHGENN): Phenylalanine metabolism
Organism: Clostridioides difficile R20291
13 reactions and 37 genes.
The model file names no subsystems; reactions are grouped by the subsystem or pathway that their identifiers have in BiGG, VMH, KEGG or MetaCyc, so a group may be only a fragment of its pathway.
Gene identifiers with a prefix, such as bapi:BBC0122_000750, appear to be sequence matches in KEGG and can belong to other species.

reaction | equation | compartment | EC | gene rule | PMID
N-Benzoylglycine amidohydrolase | Hippurate + H2O ⇌ Glycine + Benzoate | cytosol | 3.5.1.32 | bapi:BBC0122_000750 or ear:CCG31310 or haa:A5892_06050 or bage:BADSM9389_38660 or cjj:CJJ81176_1004 or roy:G3A56_12125 or neo:CYG48_17335 or cpau:EHF44_05290 or sht:KO02_09355 or rjg:CCGE525_33350 or ngg:RG540_CH38170 or ngl:RG1141_CH37520 | -
Acetaldehyde Dehydrogenase (Acetylating) | Acetaldehyde + NAD + CoA ⇌ NADH + Acetyl-CoA + H+ | cytosol | 1.2.1.10 | cdc:CD196_1792 or cdc:CD196_2753 or cdc:CD196_0353 | -
3-oxo-5,6-dehydrosuberyl-CoA thiolase | (5Z)-7-carboxy-3-oxohept-5-enoyl-CoA + CoA ⇌ 5-Carboxy-2-pentenoyl-CoA + Acetyl-CoA | cytosol | 2.3.1.16 | nfa:NFA_41970 | -
2-phenylacetamide amidohydrolase | 2-Phenylacetamide + H2O + H+ ⇌ PACT + NH3 | cytosol | 3.5.1.4 | fbt:D770_25305 or vei:Veis_0353 or lagg:B0E33_10030 | -
Phenylacetate-Coa Ligase | ATP + CoA + PACT → Phenylacetyl-CoA + PPi + AMP + 2 H+ | cytosol | 6.2.1.30 | dwd:DSCW_47150 or dba:Dbac_1405 or dalk:DSCA_28400 | -
Phenylpropanoate:NAD+ delta2-oxidoreductase | (E)-Cinnamate + NADH + H+ ⇌ Phenylpropanoate + NAD | cytosol | 1.3.1.31 | nth:Nther_1022 or tep:TepRe1_1798 or twi:Thewi_0323 | -
3-phenylpropanoate,NADH:oxygen oxidoreductase (2,3-hydroxylating) | NADH + O2 + H+ + Phenylpropanoate → cis-3-(3-carboxyethyl)-3,5-cyclohexadiene-1,2-diol + NAD | cytosol | 1.14.12.19 | mten:GWK48_09685 | -
Phenylalanine Transaminase | L-Glutamate + Phenylpyruvate ⇌ 2-Oxoglutarate + L-Phenylalanine | cytosol | 2.6.1.1, 2.6.1.5, 2.6.1.57 | tep:TepRe1_2041 or cdc:CD196_2223 or cdf:CD630_01070 or cdf:CD630_13390 or mdv:C5Q96_00430 or cdc:CD196_2064 or cdf:CD630_15490 or pdc:CDIF630_03092 | -
Caffeoyl-CoA O-methyltransferase | Caffeoyl-CoA + S-Adenosyl-L-methionine ⇌ Feruloyl-CoA + S-Adenosyl-homocysteine + H+ | cytosol | 2.1.1.104 | bce:BC4378 | -
3-Hydroxyadipyl-Coa Dehydrogenase | (3S)-3-Hydroxyadipyl-CoA + NAD ⇌ 3-Oxoadipyl-CoA + NADH + H+ | cytosol | 1.1.1.157, 1.1.1.35 | cdf:CD630_10580 | -
trans-Cinnamate,NADH:oxygen oxidoreductase (2,3-hydroxylating) | NADH + O2 + H+ + (E)-Cinnamate → cis-3-(3-Carboxyethenyl)-3,5-cyclohexadiene-1,2-diol + NAD | cytosol | 1.14.12.19 | mten:GWK48_09685 | -
2-(1,2-Epoxy-1,2-Dihydrophenyl)Acetyl-Coa Isomerase | 2-Oxepin-2(3H)-ylideneacetyl-CoA → 2-(1,2-Epoxy-1,2-dihydrophenyl)acetyl-CoA | cytosol | 5.3.3.18 | nfa:NFA_41970 | -
Phenylpyruvate Dioxygenase | O2 + Phenylpyruvate → 2-Hydroxyphenylacetate + CO2 | cytosol | 1.13.11.27 | eta:ETA_15010 | -

Genes: bapi:BBC0122_000750, ear:CCG31310, haa:A5892_06050, bage:BADSM9389_38660, cjj:CJJ81176_1004, roy:G3A56_12125, neo:CYG48_17335, cpau:EHF44_05290, sht:KO02_09355, rjg:CCGE525_33350, ngg:RG540_CH38170, ngl:RG1141_CH37520, cdc:CD196_1792, cdc:CD196_2753, cdc:CD196_0353, fbt:D770_25305, vei:Veis_0353, lagg:B0E33_10030, nth:Nther_1022, tep:TepRe1_1798, twi:Thewi_0323, tep:TepRe1_2041, cdc:CD196_2223, cdf:CD630_01070, cdf:CD630_13390, mdv:C5Q96_00430, cdc:CD196_2064, cdf:CD630_15490, pdc:CDIF630_03092, bce:BC4378, cdf:CD630_10580, mten:GWK48_09685, dwd:DSCW_47150, dba:Dbac_1405, dalk:DSCA_28400, nfa:NFA_41970, eta:ETA_15010